# Carbon metabolism - Abiotrophia defectiva
KEGG pathway adc01200
Organism: Abiotrophia defectiva (Prokaryotes > Bacteria > Bacilli > Abiotrophia)
Derived from the reference map by orthology, which does not show that the pathway is active here.
Only part of this genome's gene assignments is listed here.
Class: Pathway map

Pentose phosphate pathway (Pentose phosphate cycle) (module M00004, complete in this genome):
Step 1: beta-D-Glucose 6-phosphate => D-Glucono-1,5-lactone 6-phosphate. beta-D-Glucose 6-phosphate + NADP+ <=> D-Glucono-1,5-lactone 6-phosphate + NADPH + H+ (R02736, EC 1.1.1.363, 1.1.1.49). Catalysed by glucose-6-phosphate 1-dehydrogenase: FOC79_01055. Alternatively: beta-D-Glucose 6-phosphate + NAD+ <=> D-Glucono-1,5-lactone 6-phosphate + NADH + H+ (R10907, EC 1.1.1.363). Catalysed by glucose-6-phosphate 1-dehydrogenase: FOC79_01055.
Step 2: D-Glucono-1,5-lactone 6-phosphate => 6-Phospho-D-gluconate. D-Glucono-1,5-lactone 6-phosphate + H2O <=> 6-Phospho-D-gluconate (R02035, EC 3.1.1.31). Catalysed by 6-phosphogluconolactonase: FOC79_01525.
Step 3: 6-Phospho-D-gluconate => D-Ribulose 5-phosphate. 6-Phospho-D-gluconate + NADP+ <=> D-Ribulose 5-phosphate + CO2 + NADPH + H+ (R01528, EC 1.1.1.44). Catalysed by 6-phosphogluconate dehydrogenase: gndA (FOC79_08090). Alternatively: 6-Phospho-D-gluconate + NAD+ <=> D-Ribulose 5-phosphate + CO2 + NADH + H+ (R10221, EC 1.1.1.343). Catalysed by 6-phosphogluconate dehydrogenase: gndA.
Step 4: D-Ribulose 5-phosphate <=> D-Xylulose 5-phosphate (R01529, EC 5.1.3.1). Catalysed by ribulose-phosphate 3-epimerase: FOC79_00345.
Step 5: From the product of step 3: D-Ribulose 5-phosphate <=> D-Ribose 5-phosphate. D-Ribose 5-phosphate <=> D-Ribulose 5-phosphate (R01056, EC 5.3.1.6). Catalysed by ribose 5-phosphate isomerase A: rpiA (FOC79_01755).
Step 6: D-Ribose 5-phosphate + D-Xylulose 5-phosphate <=> Sedoheptulose 7-phosphate + D-Glyceraldehyde 3-phosphate. Sedoheptulose 7-phosphate + D-Glyceraldehyde 3-phosphate <=> D-Ribose 5-phosphate + D-Xylulose 5-phosphate (R01641, EC 2.2.1.1). Catalysed by transketolase: tkt (FOC79_02890).
Step 7: Sedoheptulose 7-phosphate + D-Glyceraldehyde 3-phosphate <=> D-Erythrose 4-phosphate + D-Fructose 6-phosphate (R08575, EC 2.2.1.2). Catalysed by transaldolase: FOC79_05790.
Step 8: D-Erythrose 4-phosphate + D-Xylulose 5-phosphate <=> D-Fructose 6-phosphate + D-Glyceraldehyde 3-phosphate. D-Fructose 6-phosphate + D-Glyceraldehyde 3-phosphate <=> D-Erythrose 4-phosphate + D-Xylulose 5-phosphate (R01067, EC 2.2.1.1). Catalysed by transketolase: tkt.
Step 9: D-Fructose 6-phosphate <=> alpha-D-Glucose 6-phosphate. alpha-D-Glucose 6-phosphate <=> D-Fructose 6-phosphate (R13199, EC 5.3.1.9). Catalysed by glucose-6-phosphate isomerase: FOC79_05525.
Step 10: alpha-D-Glucose 6-phosphate <=> beta-D-Glucose 6-phosphate (R02739, EC 5.3.1.9). Catalysed by glucose-6-phosphate isomerase: FOC79_05525.

Glycolysis, core module involving three-carbon compounds (module M00002, complete in this genome):
Step 1: Glycerone phosphate <=> D-Glyceraldehyde 3-phosphate. D-Glyceraldehyde 3-phosphate <=> Glycerone phosphate (R01015, EC 5.3.1.1). Catalysed by triosephosphate isomerase (TIM): FOC79_01375, FOC79_02235.
Step 2: D-Glyceraldehyde 3-phosphate <=> 3-Phospho-D-glyceroyl phosphate. D-Glyceraldehyde 3-phosphate + Orthophosphate + NAD+ <=> 3-Phospho-D-glyceroyl phosphate + NADH + H+ (R01061, EC 1.2.1.12). Catalysed by glyceraldehyde 3-phosphate dehydrogenase (phosphorylating): gap (FOC79_01385).
Step 3: 3-Phospho-D-glyceroyl phosphate <=> 3-Phospho-D-glycerate. ATP + 3-Phospho-D-glycerate <=> ADP + 3-Phospho-D-glyceroyl phosphate (R01512, EC 2.7.2.3). Catalysed by phosphoglycerate kinase: FOC79_01380.
Step 4: 3-Phospho-D-glycerate <=> 2-Phospho-D-glycerate. 2-Phospho-D-glycerate <=> 3-Phospho-D-glycerate (R01518, EC 5.4.2.11, 5.4.2.12). Catalysed by 2,3-bisphosphoglycerate-dependent phosphoglycerate mutase: gpmA (FOC79_09290); 2,3-bisphosphoglycerate-independent phosphoglycerate mutase: FOC79_01370.
Step 5: 2-Phospho-D-glycerate <=> Phosphoenolpyruvate. 2-Phospho-D-glycerate <=> Phosphoenolpyruvate + H2O (R00658, EC 4.2.1.11). Catalysed by enolase 1/2/3: eno (FOC79_01365).
Step 6: Phosphoenolpyruvate => Pyruvate. ATP + Pyruvate <=> ADP + Phosphoenolpyruvate (R00200, EC 2.7.1.40). Catalysed by pyruvate kinase: pyk (FOC79_08215).

Cysteine biosynthesis, serine => cysteine (module M00021, complete in this genome):
Step 1: L-Serine => O-Acetyl-L-serine. L-Serine + Acetyl-CoA <=> O-Acetyl-L-serine + CoA (R00586, EC 2.3.1.30). Catalysed by serine O-acetyltransferase: FOC79_02180.
Step 2: O-Acetyl-L-serine + Hydrogen sulfide => L-Cysteine. O-Acetyl-L-serine + Hydrogen sulfide <=> L-Cysteine + Acetate (R00897, EC 2.5.1.47). Catalysed by cysteine synthase: FOC79_02175.

Phosphate acetyltransferase-acetate kinase pathway, acetyl-CoA => acetate (module M00579, complete in this genome):
Step 1: Acetyl-CoA <=> Acetyl phosphate. Acetyl-CoA + Orthophosphate <=> CoA + Acetyl phosphate (R00230, EC 2.3.1.8). Catalysed by phosphate acetyltransferase: pta (FOC79_06640).
Step 2: Acetyl phosphate <=> Acetate. ATP + Acetate <=> ADP + Acetyl phosphate (R00315, EC 2.7.2.1). Catalysed by acetate kinase: FOC79_07785.

Glycolysis (Embden-Meyerhof pathway), glucose => pyruvate (module M00001, partly present):
Step 1: alpha-D-Glucose => alpha-D-Glucose 6-phosphate. ATP + alpha-D-Glucose <=> ADP + alpha-D-Glucose 6-phosphate (R01786, EC 2.7.1.2). Catalysed by glucokinase: FOC79_00055, FOC79_04790.
Step 2: alpha-D-Glucose 6-phosphate <=> D-Fructose 6-phosphate. Reaction R13199 (FOC79_05525), as in step 9 of module M00004.
Step 3: D-Fructose 6-phosphate => D-Fructose 1,6-bisphosphate. ATP + D-Fructose 6-phosphate <=> ADP + D-Fructose 1,6-bisphosphate (R00756, EC 2.7.1.11). Catalysed by 6-phosphofructokinase 1: pfkA (FOC79_08210).
Step 4: D-Fructose 1,6-bisphosphate <=> Glycerone phosphate + D-Glyceraldehyde 3-phosphate. Reaction R01068.
Step 5: Glycerone phosphate <=> D-Glyceraldehyde 3-phosphate. Reaction R01015 (FOC79_01375, FOC79_02235), as in step 1 of module M00002.
Step 6: D-Glyceraldehyde 3-phosphate <=> 3-Phospho-D-glyceroyl phosphate. Reaction R01061 (gap), as in step 2 of module M00002.
Step 7: 3-Phospho-D-glyceroyl phosphate <=> 3-Phospho-D-glycerate. Reaction R01512 (FOC79_01380), as in step 3 of module M00002.
Step 8: 3-Phospho-D-glycerate <=> 2-Phospho-D-glycerate. Reaction R01518 (gpmA, FOC79_01370), as in step 4 of module M00002.
Step 9: 2-Phospho-D-glycerate <=> Phosphoenolpyruvate. Reaction R00658 (eno), as in step 5 of module M00002.
Step 10: Phosphoenolpyruvate => Pyruvate. Reaction R00200 (pyk), as in step 6 of module M00002.

Further reactions:
Acetyl-CoA => Malonyl-CoA. ATP + Acetyl-CoA + HCO3- <=> ADP + Orthophosphate + Malonyl-CoA (R00742, EC 6.4.1.2). Catalysed by acetyl-CoA carboxylase, biotin carboxylase subunit: accC (FOC79_07230); acetyl-CoA carboxylase carboxyl transferase subunit alpha: FOC79_07240; acetyl-CoA carboxylase carboxyl transferase subunit beta: accD (FOC79_07235); acetyl-CoA carboxylase biotin carboxyl carrier protein: accB (FOC79_07220).
Acetoacetyl-CoA <=> Acetyl-CoA. 2 Acetyl-CoA <=> CoA + Acetoacetyl-CoA (R00238, EC 2.3.1.9). Catalysed by acetyl-CoA C-acetyltransferase: FOC79_02075.
Phosphoenolpyruvate => Oxaloacetate. Orthophosphate + Oxaloacetate <=> H2O + Phosphoenolpyruvate + CO2 (R00345, EC 4.1.1.31). Catalysed by phosphoenolpyruvate carboxylase: ppc (FOC79_08660).
Glycine => L-Serine. 5,10-Methylenetetrahydrofolate + Glycine + H2O <=> Tetrahydrofolate + L-Serine (R00945, EC 2.1.2.1). Catalysed by glycine hydroxymethyltransferase: FOC79_01640.
Glycine => Ammonia. Glycine + Tetrahydrofolate + NAD+ <=> 5,10-Methylenetetrahydrofolate + Ammonia + CO2 + NADH + H+ (R01221, EC 1.4.1.27). Catalysed by dihydrolipoyl dehydrogenase: lpdA (FOC79_09460).
Formate + Tetrahydrofolate => 10-Formyltetrahydrofolate. Tetrahydrofolate + Formate + ATP <=> ADP + Orthophosphate + 10-Formyltetrahydrofolate (R00943, EC 6.3.4.3). Catalysed by formate--tetrahydrofolate ligase: FOC79_07030.
10-Formyltetrahydrofolate => 5,10-Methenyltetrahydrofolate. 5,10-Methenyltetrahydrofolate + H2O <=> 10-Formyltetrahydrofolate + H+ (R01655, EC 3.5.4.9). Catalysed by methylenetetrahydrofolate dehydrogenase (NADP+) / methenyltetrahydrofolate cyclohydrolase: folD (FOC79_01945).
5,10-Methenyltetrahydrofolate => 5,10-Methylenetetrahydrofolate. 5,10-Methylenetetrahydrofolate + NADP+ <=> 5,10-Methenyltetrahydrofolate + NADPH (R01220, EC 1.5.1.5). Catalysed by methylenetetrahydrofolate dehydrogenase (NADP+) / methenyltetrahydrofolate cyclohydrolase: folD.
5,10-Methylenetetrahydrofolate => 5-Methyltetrahydrofolate. 5-Methyltetrahydrofolate + NAD+ <=> 5,10-Methylenetetrahydrofolate + NADH + H+ (R07168, EC 1.5.1.54). Catalysed by methylenetetrahydrofolate reductase (NADH): metF (FOC79_07410).
Dihydrolipoylprotein => Lipoylprotein. Dihydrolipoylprotein + NAD+ <=> Lipoylprotein + NADH + H+ (R03815, EC 1.8.1.4). Catalysed by dihydrolipoyl dehydrogenase: lpdA.
D-Ribose 5-phosphate <=> 5-Phospho-alpha-D-ribose 1-diphosphate. ATP + D-Ribose 5-phosphate <=> AMP + 5-Phospho-alpha-D-ribose 1-diphosphate (R01049, EC 2.7.6.1). Catalysed by ribose-phosphate pyrophosphokinase: FOC79_02725.
Pyruvate => Acetyl-CoA. Pyruvate + CoA + NAD+ <=> Acetyl-CoA + CO2 + NADH + H+ (R00209, EC 1.2.1.104). Catalysed by pyruvate dehydrogenase E1 component subunit alpha: pdhA (FOC79_09475); pyruvate dehydrogenase E1 component subunit beta: FOC79_09470; dihydrolipoyl dehydrogenase: lpdA; pyruvate dehydrogenase E2 component (dihydrolipoyllysine-residue acetyltransferase): FOC79_09465.
2-Oxoglutarate => Succinyl-CoA. 2-Oxoglutarate + CoA + NAD+ <=> Succinyl-CoA + CO2 + NADH + H+ (R08549, EC 1.2.1.105). Catalysed by dihydrolipoyl dehydrogenase: lpdA.
alpha-D-Glucose 6-phosphate <=> beta-D-Fructose 6-phosphate (R02740, EC 5.3.1.9). Catalysed by glucose-6-phosphate isomerase: FOC79_05525.
L-Serine => Ammonia + Pyruvate. L-Serine <=> Pyruvate + Ammonia (R00220, EC 4.3.1.17). Catalysed by L-serine dehydratase: FOC79_07475, sdaAA (FOC79_07480).

Modules complete in this genome:
Cysteine biosynthesis, serine => cysteine (M00021)
Glycolysis, core module involving three-carbon compounds (M00002)
Pentose phosphate pathway (Pentose phosphate cycle) (M00004)
PRPP biosynthesis, ribose-5P => PRPP (M00005)
Pentose phosphate pathway, oxidative phase, glucose-6P => ribulose-5P (M00006)
Pentose phosphate pathway, non-oxidative phase, fructose-6P => ribose-5P (M00007)
Phosphate acetyltransferase-acetate kinase pathway, acetyl-CoA => acetate (M00579)
Pyruvate oxidation, pyruvate => acetyl-CoA (M00307)
